# RNA degradation - Listeria monocytogenes SLCC2376 (serotype 4c)
KEGG pathway lmon03018
Organism: Listeria monocytogenes SLCC2376 (serotype 4c) (Prokaryotes > Bacteria > Bacilli > Listeria)
The steps and any description are KEGG's general ones. This genome's genes are matched to them by orthology.
Class: Genetic Information Processing > Folding, sorting and degradation

[Genes]
  eno (LMOSLCC2376_2347): enolase [K01689; EC 4.2.1.11]
  pnp (LMOSLCC2376_1285): polyribonucleotide nucleotidyltransferase [K00962; EC 2.7.7.8]
  vacB (LMOSLCC2376_2341): ribonuclease R [K12573; EC 3.1.13.1]
  LMOSLCC2376_0835: ATP-dependent RNA helicase [K05592; EC 5.6.2.7]
  dbpA (LMOSLCC2376_1195): ATP-dependent RNA helicase [K05592; EC 5.6.2.7]
  LMOSLCC2376_1904: putative ATP-dependent DNA helicase [K03654; EC 5.6.2.4]
  recQ (LMOSLCC2376_2652): ATP-dependent DNA helicase [K03654; EC 5.6.2.4]
  rho (LMOSLCC2376_2444): transcription termination factor [K03628]
  LMOSLCC2376_1354: hydrolase, HAD superfamily [K18682; EC 3.1.-.-]
  LMOSLCC2376_1000: Zn-dependent hydrolase [K12574; EC 3.1.-.-]
  LMOSLCC2376_1390: metallo-beta-lactamase family protein [K12574; EC 3.1.-.-]
  pfk (LMOSLCC2376_1528): 6-phosphofructokinase [K00850; EC 2.7.1.11]
  dnaK (LMOSLCC2376_1428): heat shock / chaperone protein [K04043]
  groEL (LMOSLCC2376_2022): chaperone protein [K04077; EC 5.6.1.7]
  hfq (LMOSLCC2376_1249): host factor-1 protein [K03666]
